SRR9206100.asm1 (Gibbons-Lab/2021_microbiome_course_data): Pyruvate metabolism
Organism: an organism or community that the file does not name
19 reactions and 25 genes.
The model file names no subsystems; reactions are grouped by the subsystem or pathway that their identifiers have in BiGG, VMH, KEGG or MetaCyc, so a group may be only a fragment of its pathway.

1. AADb
   Acetate + ATP <-> Acetyl-adenylate + Diphosphate  (cytosol)
   Genes: k141_17_20

2. AADa
   Acetyl-adenylate + Coenzyme A <-> Acetyl-CoA + AMP  (cytosol)
   Genes: k141_17_20

3. Acetaldehyde dehydrogenase (acetylating), EC 1.2.1.10
   Acetaldehyde + Coenzyme A + Nicotinamide adenine dinucleotide <-> Acetyl-CoA + H+ + Nicotinamide adenine dinucleotide - reduced  (cytosol)
   Genes: k141_141_126 or k141_51_28

4. Phosphotransacetylase, EC 2.3.1.8
   Acetyl-CoA + Phosphate <-> Acetyl phosphate + Coenzyme A  (cytosol)
   Genes: k141_23_39 or k141_42_48

5. Acetate kinase, EC 2.7.2.1, 2.7.2.15
   Acetate + ATP <-> Acetyl phosphate + ADP  (cytosol)
   Genes: k141_23_40 or k141_59_137

6. Succinyl-CoA:acetate CoA transferase, EC 2.8.3.18
   Acetate + Succinyl-CoA <-> Acetyl-CoA + Succinate  (cytosol)
   Genes: k141_19_48

7. Acetyl-CoA synthetase, EC 6.2.1.1
   Acetate + ATP + Coenzyme A -> Acetyl-CoA + AMP + Diphosphate  (cytosol)
   Genes: k141_17_20

8. Aldose reductase (acetol)
   Acetol cytosol + H+ + Nicotinamide adenine dinucleotide phosphate - reduced -> (S)-Propane-1,2-diol + Nicotinamide adenine dinucleotide phosphate  (cytosol)
   Genes: k141_123_5 or k141_31_40

9. Sodium transport out via ABC system, EC 3.6.3.15, 3.6.3.7
   ATP [cytosol] + H2O [cytosol] + Sodium [cytosol] -> ADP [cytosol] + H+ [cytosol] + Sodium [extracellular space] + Phosphate [cytosol]
   Genes: k141_24_2 or (k141_19_25 and k141_19_26)

10. Oxaloacetate decarboxylase, EC 1.1.1.38, 1.1.1.40, 4.1.1.3
   H+ + Oxaloacetate -> CO2 + Pyruvate  (cytosol)
   Genes: k141_42_48 or (k141_137_48 and k141_38_20)

11. D-lactate dehydrogenase, EC 1.1.1.28
   D-Lactate + Nicotinamide adenine dinucleotide <-> H+ + Nicotinamide adenine dinucleotide - reduced + Pyruvate  (cytosol)
   Genes: k141_31_43

12. Pyruvate formate lyase, EC 2.3.1.54
   Coenzyme A + Pyruvate -> Acetyl-CoA + Formate  (cytosol)
   Genes: k141_110_6 or k141_133_18 or k141_137_38 or (k141_110_5 and k141_110_6) or (k141_133_18 and k141_137_37) or (k141_137_37 and k141_137_38)

13. Pyruvate flavodoxin oxidoreductase, EC 1.2.7.-, 1.2.7.1
   Coenzyme A + Flavodoxin (oxidized) - obsolete + H+ + Pyruvate -> Acetyl-CoA + CO2 + Flavodoxin (reduced) - obsolete  (cytosol)
   Genes: k141_107_39

14. Oxaloacetate decarboxylase sodium pump
   H+ [cytosol] + 2 Sodium [cytosol] + Oxaloacetate [cytosol] -> CO2 [cytosol] + 2 Sodium [periplasm] + Pyruvate [cytosol]
   Genes: k141_137_48 and k141_38_20

15. Alcohol dehydrogenase  reverse rxn  acetaldehyde   ethanol, EC 1.1.1.1, 1.1.1.71
   Acetaldehyde + H+ + Nicotinamide adenine dinucleotide - reduced <-> Ethanol + Nicotinamide adenine dinucleotide  (cytosol)
   Genes: k141_141_126

16. Alcohol dehydrogenase (ethanol), EC 1.1.1.1, 1.1.1.71
   Ethanol + Nicotinamide adenine dinucleotide <-> Acetaldehyde + H+ + Nicotinamide adenine dinucleotide - reduced  (cytosol)
   Genes: k141_141_126 or k141_51_28

17. D-Lactaldehyde NAD+ oxidoreductase (glutathione-formylating)
   Reduced glutathione + D-Lactaldehyde + Nicotinamide adenine dinucleotide <-> H+ + (R)-S-Lactoylglutathione + Nicotinamide adenine dinucleotide - reduced  (cytosol)

18. MLG
   Reduced glutathione + H+ + Methylglyoxal -> S-lactoyl-glutathione  (cytosol)
   Genes: k141_127_22 or k141_59_49

19. SLGH
   H2O + S-lactoyl-glutathione -> Reduced glutathione + 2 H+ + D-Lactate  (cytosol)
   Genes: k141_121_22

Genes: k141_17_20, k141_141_126, k141_51_28, k141_23_40, k141_59_137, k141_123_5, k141_31_40, k141_31_43, k141_127_22, k141_59_49, k141_24_2, k141_19_25, k141_19_26, k141_42_48, k141_137_48, k141_38_20, k141_110_6, k141_133_18, k141_137_38, k141_110_5, k141_137_37, k141_107_39, k141_23_39, k141_121_22, k141_19_48